One subsystem of Model Exported from COBRA Toolbox (hongzhonglu/yeast_GEM_multi_omics_analysis), a genome-scale metabolic model of Saccharomyces cerevisiae S288C: 9 reactions.

- lipid backbone + lipid chain -> lipid in the cytoplasm. lipid pseudoreaction - merge, no gene assigned. pseudo-reaction part of the SLIMEr formalism (PR #112); units in mg/gDWh
- 55.3 ATP + 55.3 H2O + lipid + protein + carbohydrate + RNA + DNA + cofactor + ion -> 55.3 ADP + biomass + 55.3 H+ + 55.3 phosphate in the cytoplasm. biomass pseudoreaction, no gene assigned.
- ATP + H2O -> ADP + H+ + phosphate in the cytoplasm. non-growth associated maintenance reaction, no gene assigned.
- 0.527012 Ala-tRNA(Ala) + 0.184592 Arg-tRNA(Arg) + 0.11682 Asn-tRNA(Asn) + 0.341731 Asp-tRNA(Asp) + 0.00758126 Cys-tRNA(Cys) + 0.12107 Gln-tRNA(Gln) + 0.34667 Glu-tRNA(Glu) + 0.333575 Gly-tRNA(Gly) + 0.0761572 His-tRNA(His) + 0.22135 Ile-tRNA(Ile) + 0.340467 Leu-tRNA(Leu) + 0.328751 Lys-tRNA(Lys) + 0.0582379 Met-tRNA(Met) + 0.153808 Phe-tRNA(Phe) + 0.189187 Pro-tRNA(Pro) + 0.212964 Ser-tRNA(Ser) + 0.219857 Thr-tRNA(Thr) + 0.0326224 Trp-tRNA(Trp) + 0.117165 Tyr-tRNA(Tyr) + 0.30394 Val-tRNA(Val) -> 0.527012 tRNA(Ala) + 0.184592 tRNA(Arg) + 0.11682 tRNA(Asn) + 0.341731 tRNA(Asp) + 0.00758126 tRNA(Cys) + 0.12107 tRNA(Gln) + 0.34667 tRNA(Glu) + 0.333575 tRNA(Gly) + 0.0761572 tRNA(His) + 0.22135 tRNA(Ile) + 0.340467 tRNA(Leu) + 0.328751 tRNA(Lys) + 0.0582379 tRNA(Met) + 0.153808 tRNA(Phe) + 0.189187 tRNA(Pro) + 0.212964 tRNA(Ser) + 0.219857 tRNA(Thr) + 0.0326224 tRNA(Trp) + 0.117165 tRNA(Tyr) + 0.30394 tRNA(Val) + protein in the cytoplasm. protein pseudoreaction, no gene assigned.
- 0.748515 (1->3)-beta-D-glucan + 0.250092 (1->6)-beta-D-glucan + 0.361415 glycogen + 0.71094 mannan + 0.138276 trehalose -> carbohydrate in the cytoplasm. carbohydrate pseudoreaction, no gene assigned.
- 0.0445348 AMP + 0.0432762 CMP + 0.0445348 GMP + 0.0579921 UMP -> RNA in the cytoplasm. RNA pseudoreaction, no gene assigned.
- 0.0036 dAMP + 0.0024 dCMP + 0.0024 dGMP + 0.0036 dTMP -> DNA in the cytoplasm. DNA pseudoreaction, no gene assigned.
- 0.00019 CoA + 1e-05 FAD + 0.00265 NAD + 0.00015 NADH + 0.00057 NADP(+) + 0.0027 NADPH + 0.00099 riboflavin + 1.2e-06 TDP + 6.34e-05 THF + 1e-06 heme a -> cofactor in the cytoplasm. cofactor pseudoreaction, no gene assigned. added for BiomassUpdate (PR #174)
- 3.04e-05 iron(2+) + 0.00363 potassium + 0.00397 sodium + 0.02 sulphate + 0.00129 chloride + 0.00273 Mn(2+) + 0.000748 Zn(2+) + 0.000217 Ca(2+) + 0.00124254 Mg(2+) + 0.000659 Cu2(+) -> ion in the cytoplasm. ion pseudoreaction, no gene assigned. added for BiomassUpdate (PR #174)

Subsystem: Growth